Histidine metabolism in Pseudomonas putida KT2440
Subsystem of iJNP4SB_ME_simplified (SBGlab/PET2PHA), a genome-scale metabolic model of Pseudomonas putida KT2440. It holds 15 reactions and 17 genes.
The model file names no subsystems; reactions are grouped by the subsystem or pathway that their identifiers have in BiGG, VMH, KEGG or MetaCyc, so a group may be only a fragment of its pathway.

- ATP + alpha D Ribose 5 phosphate ⇌ H + AMP + 5 Phospho alpha D ribose 1 diphosphate in the cytosol. phosphoribosylpyrophosphate synthetase (EC 2.7.6.1), encoded by PP_0722.
- ATP + 5 Phospho alpha D ribose 1 diphosphate → Diphosphate + 1 5 Phosphoribosyl ATP in the cytosol. ATP phosphoribosyltransferase (EC 2.4.2.17), encoded by PP_0965 and PP_4890.
- H2O + 1 5 Phosphoribosyl ATP → H + Diphosphate + 1 5 Phosphoribosyl AMP in the cytosol. phosphoribosyl ATP pyrophosphatase (EC 3.6.1.31), encoded by PP_5015.
- H2O + 1 5 Phosphoribosyl AMP → 1 5 Phosphoribosyl 5 5 phosphoribosylamino methylideneaminoimidazole 4 carboxamide in the cytosol. phosphoribosyl AMP cyclohydrolase (EC 3.5.4.19), encoded by PP_5014.
- 1 5 Phosphoribosyl 5 5 phosphoribosylamino methylideneaminoimidazole 4 carboxamide ⇌ 5 5 phospho 1 deoxyribulos 1 ylamino methylideneamino 1 5 phosphoribosyl imidazole 4 carboxamide in the cytosol. 1 5 phosphoribosyl 5 5 phosphoribosylamino methylideneamino imidazole 4 carboxamide isomerase (EC 5.3.1.16), encoded by PP_0292.
- L_Glutamine + 5 5 phospho 1 deoxyribulos 1 ylamino methylideneamino 1 5 phosphoribosyl imidazole 4 carboxamide → H + L_Glutamate + 5 Amino 1 5 Phospho D ribosyl imidazole 4 carboxamide + D erythro 1 Imidazol 4 yl glycerol 3 phosphate in the cytosol. Imidazole glycerol 3 phosphate synthase (EC 2.4.2.-, 4.1.3.-, 4.3.2.), encoded by PP_0293 and PP_0290.
- D erythro 1 Imidazol 4 yl glycerol 3 phosphate → H2O + 3 Imidazol 4 yl 2 oxopropyl phosphate in the cytosol. imidazoleglycerol phosphate dehydratase (EC 4.2.1.19), encoded by PP_0289.
- L_Glutamate + 3 Imidazol 4 yl 2 oxopropyl phosphate → 2_Oxoglutarate + L Histidinol phosphate in the cytosol. histidinol phosphate transaminase (EC 2.6.1.9), encoded by PP_0967.
- H2O + L Histidinol phosphate → Phosphate + L_Histidinol in the cytosol. histidinol phosphatase (EC 3.1.3.15), encoded by PP_0059.
- H2O + 2 NAD+ + L_Histidinol → 3 H + 2 Nicotinamide adenine dinucleotide reduced + L_Histidine in the cytosol. histidinol dehydrogenase (EC 1.1.1.23), encoded by PP_0966.
- L_Histidine → Ammonium + Urocanate in the cytosol. histidase, encoded by PP_5032.
- H2O + Urocanate → 4 Imidazolone 5 propanoate in the cytosol. urocanase (EC 4.2.1.49), encoded by PP_5033.
- H2O + 4 Imidazolone 5 propanoate → H + N Formimidoyl L glutamate in the cytosol. imidazolonepropionase (EC 3.5.2, 3.5.2.7), encoded by PP_5030.
- H2O + H + N Formimidoyl L glutamate → Ammonium + N Formyl L glutamate in the cytosol. N formimino L glutamate inimohydrolase, encoded by PP_5036.
- H2O + N Formyl L glutamate → L_Glutamate + Formate in the cytosol. N Formyl L glutamate amidohydrolase, encoded by PP_5029.

Genes: PP_0965, PP_4890, PP_5036, PP_5032, PP_0966, PP_0059, PP_0967, PP_0293, PP_0290, PP_0289, PP_5030, PP_5029, PP_5014, PP_5015, PP_0292, PP_0722, PP_5033